Path2Models BMID000000141469: Nitrogen metabolism
Organism: Streptococcus mutans serotype c (strain ATCC 700610 / UA159)
8 reactions and 14 genes.
The model assigns no subsystems; reactions are grouped by the KEGG pathway of their KEGG reaction, so a group may be only a fragment of its pathway. Arrows are two-way because the pipeline did not curate directions.

1. L-Glutamate:ammonia ligase (ADP-forming), EC 6.3.1.2
   H(+) + L-glutamine zwitterion + ADP + phosphate ⇌ NH4(+) + ATP + L-glutamate  (intracellular)
   Genes: SMU_364 or MetaCyc_GC7Z_370_MONOMER

2. L-Glutamate:NADP+ oxidoreductase (transaminating), EC 1.4.1.13
   H(+) + 2-oxoglutarate + L-glutamine zwitterion + NADPH ⇌ NADP(+) + 2 L-glutamate  (intracellular)
   Genes: SMU_365 or SMU_366 or SMU_913 or MetaCyc_GC7Z_371_MONOMER or MetaCyc_GC7Z_372_MONOMER

3. L-glutamate:NAD+ oxidoreductase (transaminating), EC 1.4.1.14
   H(+) + NADH(2-) + 2-oxoglutarate + L-glutamine zwitterion ⇌ NAD(+) + 2 L-glutamate  (intracellular)
   Genes: SMU_365 or SMU_366 or SMU_913

4. L-Glutamate:NADP+ oxidoreductase (deaminating), EC 1.4.1.13, 1.4.1.2, 1.4.1.3, 1.4.1.4
   H2O + NADP(+) + L-glutamate ⇌ H(+) + NH4(+) + 2-oxoglutarate + NADPH  (intracellular)
   Genes: SMU_913 or SMU_365 or SMU_366 or MetaCyc_GC7Z_371_MONOMER or MetaCyc_GC7Z_372_MONOMER or MetaCyc_GC7Z_871_MONOMER

5. L-glutamate:NAD+ oxidoreductase (deaminating), EC 1.4.1.2, 1.4.1.3, 1.4.1.4
   H2O + NAD(+) + L-glutamate ⇌ H(+) + NADH(2-) + NH4(+) + 2-oxoglutarate  (intracellular)
   Genes: SMU_913 or SMU_365 or SMU_366

6. Carbon-dioxide:ammonia ligase (ADP-forming,carbamate-phosphorylating), EC 6.3.4.16
   3 H(+) + carbamoyl phosphate(2-) + 2 ADP + phosphate ⇌ CO(2) + NH4(+) + H2O + 2 ATP  (intracellular)
   Genes: SMU_265

7. carbonate hydro-lyase (carbon-dioxide-forming), EC 1.6.5.4, 4.2.1.1
   H(+) + bicarbonate ⇌ CO(2) + H2O  (intracellular)
   Genes: SMU_1595 or SMU_328 or MetaCyc_GC7Z_333_MONOMER or MetaCyc_GC7Z_1492_MONOMER or MetaCyc_GC7Z_1625_MONOMER

8. ATP:carbamate phosphotransferase, EC 2.7.2.2, 6.3.4.16
   ATP + carbamate ⇌ carbamoyl phosphate(2-) + ADP  (intracellular)
   Genes: SMU_265